Folate metabolism in Vibrio sinaloensis AD032
Subsystem of AGORA2 Vibrio sinaloensis AD032, a genome-scale metabolic model of Vibrio sinaloensis AD032, version 2.01. It holds 22 reactions and 17 genes.

1. 4-amino-4-deoxychorismate synthase, EC 2.6.1.85
   chorismate + L-glutamine -> 4-amino-4-deoxychorismate + L-glutamate  (cytosol)
   Genes: RJ46_RS00880 or RJ46_RS19770 or RJ46_RS19575

2. 4-aminobenzoate synthase, EC 4.1.3.38
   4-amino-4-deoxychorismate -> 4-Aminobenzoate + H+ + Pyruvate  (cytosol)
   Genes: RJ46_RS20545

3. dihydropteroate synthase, EC 2.5.1.15
   2-Amino-4-hydroxy-6-hydroxymethyl-7,8-dihydropteridine + 4-Aminobenzoate -> Dihydropteroate + H2O  (cytosol)
   Genes: RJ46_RS13790

4. dihydrofolate synthase, EC 6.3.2.12
   ATP + Dihydropteroate + L-glutamate -> ADP + 7,8-Dihydrofolate + H+ + phosphate  (cytosol)
   Genes: RJ46_RS13395 and RJ46_RS13395

5. dihydrofolate reductase, EC 1.5.1.3
   7,8-Dihydrofolate + NADP+ <-> Folate + NADPH  (cytosol)
   Genes: RJ46_RS14640

6. Dihydrofolate Reductase, EC 1.5.1.3
   7,8-Dihydrofolate + H+ + NADPH <-> NADP+ + 5,6,7,8-Tetrahydrofolate  (cytosol)
   Genes: RJ46_RS14640

7. TetrahydrofolateL-glutamate gamma-ligase (ADP-forming), EC 6.3.2.17
   ATP + L-glutamate + 5,6,7,8-Tetrahydrofolate -> ADP + H+ + phosphate + Tetrahydrofolyl-[Glu](2)  (cytosol)
   Genes: RJ46_RS13395 and RJ46_RS13395

8. Formate-Tetrahydrofolate Ligase, EC 6.3.2.17
   ATP + Formate + 5,6,7,8-Tetrahydrofolate -> 10-Formyltetrahydrofolate + ADP + phosphate  (cytosol)
   Genes: RJ46_RS02465

9. Folylpolyglutamate Synthetase (10Fthf), EC 6.3.2.17
   10-Formyltetrahydrofolate + ATP + 4 L-glutamate -> 10-formyltetrahydrofolate-[Glu](5) + ADP + 3 H2O + H+ + phosphate  (cytosol)
   Genes: RJ46_RS13395 and RJ46_RS13395

10. formyltetrahydrofolate deformylase, EC 3.5.1.10
   10-Formyltetrahydrofolate + H2O -> Formate + H+ + 5,6,7,8-Tetrahydrofolate  (cytosol)
   Genes: RJ46_RS20650

11. Methenyltetrahydrofolate Cyclohydrolase, EC 3.5.4.9
   H2O + 5,10-Methenyltetrahydrofolate <-> 10-Formyltetrahydrofolate + H+  (cytosol)
   Genes: RJ46_RS02465 or (RJ46_RS06900 and RJ46_RS06900)

12. dihydropteroate synthase, EC 2.5.1.15
   2-Amino-4-hydroxy-6-hydroxymethyl-7,8-dihydropteridine diphosphate + 4-Aminobenzoate -> Dihydropteroate + Diphosphate  (cytosol)
   Genes: RJ46_RS13790

13. alkaline phosphatase (Dihydroneopterin), EC 3.1.3.1
   7,8-dihydroneopterin 3-triphosphate(4-) + 3 H2O -> Dihydroneopterin + 2 H+ + 3 phosphate  (cytosol)
   Genes: RJ46_RS11610

14. dihydroneopterin aldolase, EC 4.1.2.25
   Dihydroneopterin -> 2-Amino-4-hydroxy-6-hydroxymethyl-7,8-dihydropteridine + glycolaldehyde  (cytosol)
   Genes: RJ46_RS17935

15. 2-amino-4-hydroxy-6-hydroxymethyldihydropteridine diphosphokinase, EC 2.7.6.3
   2-Amino-4-hydroxy-6-hydroxymethyl-7,8-dihydropteridine + ATP -> 2-Amino-4-hydroxy-6-hydroxymethyl-7,8-dihydropteridine diphosphate + AMP + H+  (cytosol)
   Genes: RJ46_RS17940 or RJ46_RS13585

16. 5-Formethyltetrahydrofolate Cyclo-Ligase, EC 6.3.3.2
   5-formyltetrahydrofolate(2-) + ATP -> ADP + 5,10-Methenyltetrahydrofolate + phosphate  (cytosol)
   Genes: RJ46_RS16680

17. Methylenetetrahydrofolate Dehydrogenase (NADP), EC 1.5.1.5
   5,10-Methylenetetrahydrofolate + NADP+ <-> 5,10-Methenyltetrahydrofolate + NADPH  (cytosol)
   Genes: RJ46_RS06900 and RJ46_RS06900

18. methylenetetrahydrofolate reductase NADPH2, EC 1.5.1.20
   5-Methyltetrahydrofolate + NADP+ <-> 2 H+ + 5,10-Methylenetetrahydrofolate + NADPH  (cytosol)
   Genes: RJ46_RS16775

19. GTP 7, 8-8, 9-Dihydrolase, EC 3.5.4.16
   GTP + H2O -> Formamidopyrimidine nucleoside triphosphate  (cytosol)
   Genes: RJ46_RS03515

20. Formamidopyrimidine Nucleoside Triphosphate 7, 8-8, 9-Dihydrolase, EC 3.5.4.16
   Formamidopyrimidine nucleoside triphosphate + H2O -> 2,5-Diaminopyrimidine nucleoside triphosphate + Formate + H+  (cytosol)
   Genes: RJ46_RS03515

21. GTP 7, 8-8, 9-Dihydrolase, EC 3.5.4.16
   2,5-Diaminopyrimidine nucleoside triphosphate -> 2,5-Diamino-6-(5-triphosphoryl-3,4-trihydroxy-2-oxopentyl)- amino-4-oxopyrimidine  (cytosol)
   Genes: RJ46_RS03515

22. 2-Amino-4-Hydroxy-6- (Erythro-1, 2, 3-Trihydroxypropyl) Dihydropteridine Triphosphate 7, 8-8, 9-Dihydrolase, EC 3.5.4.16
   7,8-dihydroneopterin 3-triphosphate(4-) + H2O -> 2,5-Diamino-6-(5-triphosphoryl-3,4-trihydroxy-2-oxopentyl)- amino-4-oxopyrimidine  (cytosol)
   Genes: RJ46_RS03515